Glyoxylate and dicarboxylate metabolism in Klebsiella pneumoniae 1191100241
Subsystem of AGORA2 Klebsiella pneumoniae 1191100241, a genome-scale metabolic model of Klebsiella pneumoniae 1191100241, version 2.01. It holds 19 reactions and 44 genes.
Reactions are grouped by the subsystem they have in other AGORA2 strains.

- 2-Hydroxy-3-oxoadipate + CO2 <-> 2-Oxoglutarate + glyoxylate + H+ in the cytoplasm. 2-Hydroxy-3-oxoadipate glyoxylate-lyase (carboxylating), encoded by ISC_RS0127765.
- glyoxylate + H2O + NAD+ -> 2 H+ + NADH + oxalate(2-) in the cytoplasm. Glyoxylate Oxidase, encoded by WP_004152003.1 or WP_004143947.1 or WP_004151035.1 or WP_004151779.1 or WP_004151810.1 or ISC_RS0120360 or WP_019724995.1 or ISC_RS0104665 or ISC_RS0118485 or WP_002901243.1 or WP_019725532.1.
- CoA + H+ + L-malate <-> Acetyl-CoA + glyoxylate + H2O in the cytoplasm. Glyoxylate synthase, reversible (EC 2.3.3.9), encoded by ISC_RS0122355.
- glyoxylate + H+ + NADH -> glycolate + NAD+ in the cytoplasm. Glycolate dehydrogenase (NAD) (EC 1.1.1.26), encoded by WP_019725297.1 and unknown gene.
- glyoxylate + H+ + NADPH -> glycolate + NADP+ in the cytoplasm. Glycolate Dehydrogenase (NADP) (EC 1.1.1.79), encoded by WP_019725297.1 and unknown gene.
- DMF|N,N-Dimethylmethanamide|N,N-Dimethylformamide + H2O <-> Dimethylamine + Formate in the cytoplasm. N,N-Dimethylformamide amidohydrolase, encoded by ISC_RS0126155.
- Formate + NAD+ -> CO2 + NADH in the cytoplasm. Formate Dehydrogenase (EC 1.2.1.2), encoded by ISC_RS0108805 or ISC_RS0108815 or ISC_RS0108820 or ISC_RS0108810 or ISC_RS0126000 or ISC_RS0121130 or ISC_RS0121125 or ISC_RS0121115 or ISC_RS0121120 or ISC_RS0121135.
- Formamide + H2O -> Formate + Ammonium in the cytoplasm. formamidase (EC 3.5.1.49), no gene assigned.
- glycolaldehyde + H2O + NAD+ -> glycolate + 2 H+ + NADH in the cytoplasm. Glycolaldehyde Dehydrogenase (EC 1.2.1.21), encoded by ISC_RS0106975.
- CO2 + glycolaldehyde -> H+ + 3-hydroxypyruvate in the cytoplasm. Glycoaldehyde:CO2 ligase (EC 4.1.1.40), encoded by WP_004143067.1 or WP_002916291.1 or ISC_RS0126790 or ISC_RS0107330 or ISC_RS0100045 or ISC_RS0115350 or WP_002882947.1.
- 3-hydroxypyruvate <-> 2-Hydroxy-3-oxopropanoate in the cytoplasm. hydroxypyruvate isomerase (EC 5.3.1.22), encoded by ISC_RS0107825.
- 2-Hydroxy-3-oxopropanoate + H+ + NADH -> D-glycerate + NAD+ in the cytoplasm. tartronate semialdehyde reductase irreversible, encoded by ISC_RS0113475 or WP_002917952.1 or WP_002917952.1 or ISC_RS0113475.
- ATP + D-glycerate -> D-Glycerate 2-phosphate + ADP + H+ in the cytoplasm. Glycerate Kinase (EC 2.7.1.165, 2.7.1.31), encoded by ISC_RS0115940 or ISC_RS0127570 or WP_002907739.1.
- H+ + L-tartrate <-> CO2 + D-glycerate in the cytoplasm. (R,R)-tartrate carboxy-lyase (D-glycerate-forming) (EC 4.1.1.73), encoded by ISC_RS0124250 and ISC_RS0124250.
- 2-Hydroxy-3-oxopropanoate + H+ + NADPH <-> D-glycerate + NADP+ in the cytoplasm. tartronate semialdehyde reductase, NADP (EC 1.1.1.60), encoded by WP_002917952.1 or ISC_RS0113475 or WP_002917952.1 or ISC_RS0113475.
- H+ + (S)-lactaldehyde + NADH <-> (S)-propane-1,2-diol + NAD+ in the cytoplasm. lacaldehyde reductase (S-propane-1,2-diol forming) (EC 1.1.1.77), encoded by WP_002882871.1 or WP_002882871.1.
- 2-phosphonatoglycolate(3-) + H2O -> glycolate + phosphate in the cytoplasm. Phosphoglycolate Phosphatase (EC 3.1.3.18), encoded by WP_004188345.1 or ISC_RS0119530.
- NAD+ + L-tartrate <-> H+ + NADH + Oxaloglycolate in the cytoplasm. tartrate dehydrogenase (EC 1.1.1.93), encoded by (ISC_RS0124250 and ISC_RS0124250) or ISC_RS0124250 or WP_002898577.1.
- NAD+ + meso-Tartrate <-> H+ + NADH + Oxaloglycolate in the cytoplasm. meso-Tartaric acid:NAD+ oxidoreductase (EC 1.1.1.93), encoded by (ISC_RS0124250 and ISC_RS0124250) or ISC_RS0124250 or WP_002898577.1.

Genes: ISC_RS0127765, ISC_RS0126155, ISC_RS0108805, ISC_RS0108815, ISC_RS0108820, ISC_RS0108810, ISC_RS0126000, ISC_RS0121130, ISC_RS0121125, ISC_RS0121115, ISC_RS0121120, ISC_RS0121135, ISC_RS0106975, WP_004143067.1, WP_002916291.1, ISC_RS0126790, ISC_RS0107330, ISC_RS0100045, ISC_RS0115350, WP_002882947.1, WP_004152003.1, WP_004143947.1, WP_004151035.1, WP_004151779.1, WP_004151810.1, ISC_RS0120360, WP_019724995.1, ISC_RS0104665, ISC_RS0118485, WP_002901243.1, WP_019725532.1, ISC_RS0122355, ISC_RS0115940, ISC_RS0127570, WP_002907739.1, WP_019725297.1, ISC_RS0107825, WP_002882871.1, WP_004188345.1, ISC_RS0119530, ISC_RS0124250, WP_002898577.1, ISC_RS0113475, WP_002917952.1